Pyruvate metabolism in Gardnerella vaginalis
Subsystem of 2702.185 (emmamglass/bacterialvaginosis_interactions), a genome-scale metabolic model of Gardnerella vaginalis. It holds 4 reactions and 7 genes.
The model file names no subsystems; reactions are grouped by the subsystem or pathway that their identifiers have in BiGG, VMH, KEGG or MetaCyc, so a group may be only a fragment of its pathway.
The model names genes by KEGG entries, such as gvg:HMPREF0421_20633. These are probably homologs, not this organism's own genes.

reaction | equation | compartment | EC | gene rule | PMID
Pyruvate Formate Lyase | CoA + Pyruvate ⇌ Formate + Acetyl-CoA | cytosol | 2.3.1.54 | gvg:HMPREF0421_20633 | -
NTP:pyruvate O2-phosphotransferase | NTP + Pyruvate ⇌ NDP + Phosphoenolpyruvate + H+ | cytosol | 2.7.1.40 | gvg:HMPREF0421_20976 or gvh:HMPREF9231_0596 | -
Phosphoenolpyruvate Carboxylase | Phosphoenolpyruvate + H2O + CO2 ⇌ Oxaloacetate + Phosphate + H+ | cytosol | 4.1.1.31 | gva:HMPREF0424_0018 or gvg:HMPREF0421_20155 or gvh:HMPREF9231_0029 | -
Glyoxalase Ii | (R)-S-Lactoylglutathione + H2O ⇌ GSH + D-Lactate + H+ | cytosol | 3.1.2.6 | ptt:VY86_02615 | -

Genes: gva:HMPREF0424_0018, gvg:HMPREF0421_20155, gvh:HMPREF9231_0029, gvg:HMPREF0421_20633, gvg:HMPREF0421_20976, gvh:HMPREF9231_0596, ptt:VY86_02615